Biosynthesis of amino acids - Jeotgalibaca sp. PTS2502
KEGG pathway jep01230
Organism: Jeotgalibaca sp. PTS2502 (Prokaryotes > Bacteria > Bacilli > Jeotgalibaca)
Derived from the reference map by orthology, which does not show that the pathway is active here.
Class: Pathway map

Valine/isoleucine biosynthesis, pyruvate => valine / 2-oxobutanoate => isoleucine (module M00019, complete in this genome)
Step 1: Pyruvate => (S)-2-Acetolactate. (S)-2-Acetolactate + CO2 <=> 2 Pyruvate (R00226, EC 2.2.1.6). Catalysed by acetolactate synthase I/II/III large subunit: BW721_03355; acetolactate synthase I/III small subunit: BW721_03350.
Step 2: (S)-2-Acetolactate <=> 3-Hydroxy-3-methyl-2-oxobutanoic acid (R05071, EC 1.1.1.86). Catalysed by ketol-acid reductoisomerase: BW721_03345.
Step 3: 3-Hydroxy-3-methyl-2-oxobutanoic acid => (R)-2,3-Dihydroxy-3-methylbutanoate. (R)-2,3-Dihydroxy-3-methylbutanoate + NADP+ <=> 3-Hydroxy-3-methyl-2-oxobutanoic acid + NADPH + H+ (R04440, EC 1.1.1.86). Catalysed by ketol-acid reductoisomerase: BW721_03345.
- Alternative to steps 2-3: (S)-2-Acetolactate => (R)-2,3-Dihydroxy-3-methylbutanoate. (R)-2,3-Dihydroxy-3-methylbutanoate + NADP+ <=> (S)-2-Acetolactate + NADPH + H+ (R04439, EC 1.1.1.86). Catalysed by ketol-acid reductoisomerase: BW721_03345.
Step 4: (R)-2,3-Dihydroxy-3-methylbutanoate => 3-Methyl-2-oxobutanoic acid. (R)-2,3-Dihydroxy-3-methylbutanoate <=> 3-Methyl-2-oxobutanoic acid + H2O (R04441, EC 4.2.1.9). Catalysed by dihydroxy-acid dehydratase: BW721_03360.
Step 5: 3-Methyl-2-oxobutanoic acid <=> L-Valine. L-Valine + 2-Oxoglutarate <=> 3-Methyl-2-oxobutanoic acid + L-Glutamate (R01214, EC 2.6.1.42). Catalysed by branched-chain amino acid aminotransferase: BW721_02090.
Step 6: New starting compound: 2-Oxobutanoate => (S)-2-Aceto-2-hydroxybutanoate. Pyruvate + 2-Oxobutanoate <=> (S)-2-Aceto-2-hydroxybutanoate + CO2 (R08648, EC 2.2.1.6). Catalysed by acetolactate synthase I/II/III large subunit: BW721_03355; acetolactate synthase I/III small subunit: BW721_03350.
Step 7: (S)-2-Aceto-2-hydroxybutanoate <=> (R)-3-Hydroxy-3-methyl-2-oxopentanoate (R05069, EC 1.1.1.86). Catalysed by ketol-acid reductoisomerase: BW721_03345.
Step 8: (R)-3-Hydroxy-3-methyl-2-oxopentanoate => (R)-2,3-Dihydroxy-3-methylpentanoate. (R)-2,3-Dihydroxy-3-methylpentanoate + NADP+ <=> (R)-3-Hydroxy-3-methyl-2-oxopentanoate + NADPH + H+ (R05068, EC 1.1.1.86). Catalysed by ketol-acid reductoisomerase: BW721_03345.
Step 9: (R)-2,3-Dihydroxy-3-methylpentanoate => (S)-3-Methyl-2-oxopentanoic acid. (R)-2,3-Dihydroxy-3-methylpentanoate <=> (S)-3-Methyl-2-oxopentanoic acid + H2O (R05070, EC 4.2.1.9). Catalysed by dihydroxy-acid dehydratase: BW721_03360.
Step 10: (S)-3-Methyl-2-oxopentanoic acid <=> L-Isoleucine. L-Isoleucine + 2-Oxoglutarate <=> (S)-3-Methyl-2-oxopentanoic acid + L-Glutamate (R02199, EC 2.6.1.42). Catalysed by branched-chain amino acid aminotransferase: BW721_02090.

Methionine biosynthesis, aspartate => homoserine => methionine (module M00017, complete in this genome)
Step 1: L-Aspartate => 4-Phospho-L-aspartate. ATP + L-Aspartate <=> ADP + 4-Phospho-L-aspartate (R00480, EC 2.7.2.4). Catalysed by aspartate kinase: BW721_01770.
Step 2: 4-Phospho-L-aspartate => L-Aspartate 4-semialdehyde. L-Aspartate 4-semialdehyde + Orthophosphate + NADP+ <=> 4-Phospho-L-aspartate + NADPH + H+ (R02291, EC 1.2.1.11). Catalysed by aspartate-semialdehyde dehydrogenase: BW721_04420.
Step 3: L-Aspartate 4-semialdehyde => L-Homoserine. L-Homoserine + NAD+ <=> L-Aspartate 4-semialdehyde + NADH + H+ (R01773, EC 1.1.1.3). Catalysed by homoserine dehydrogenase: BW721_05115. Alternatively: L-Homoserine + NADP+ <=> L-Aspartate 4-semialdehyde + NADPH + H+ (R01775, EC 1.1.1.3). Catalysed by homoserine dehydrogenase: BW721_05115.
Step 4: L-Homoserine => O-Succinyl-L-homoserine. Succinyl-CoA + L-Homoserine <=> CoA + O-Succinyl-L-homoserine (R01777, EC 2.3.1.46). Catalysed by homoserine O-succinyltransferase/O-acetyltransferase: BW721_00580.
Step 5: O-Succinyl-L-homoserine => L-Cystathionine. O-Succinyl-L-homoserine + L-Cysteine <=> L-Cystathionine + Succinate (R03260, EC 2.5.1.48). Catalysed by cystathionine gamma-synthase: BW721_08765.
Step 6: From the product of step 3: L-Homoserine => O-Phospho-L-homoserine. ATP + L-Homoserine <=> ADP + O-Phospho-L-homoserine (R01771, EC 2.7.1.39). Catalysed by homoserine kinase: BW721_05110.
Step 7: O-Phospho-L-homoserine => L-Cystathionine. Reaction R13363. No gene is listed for this step.
Step 8: L-Cystathionine => L-Homocysteine. L-Cystathionine + H2O <=> L-Homocysteine + Ammonia + Pyruvate (R01286, EC 4.4.1.13). Catalysed by cysteine-S-conjugate beta-lyase: BW721_08760, BW721_10400.
Step 9: L-Homocysteine => L-Methionine. 5-Methyltetrahydropteroyltri-L-glutamate + L-Homocysteine <=> Tetrahydropteroyltri-L-glutamate + L-Methionine (R04405, EC 2.1.1.14). Catalysed by 5-methyltetrahydropteroyltriglutamate--homocysteine methyltransferase: BW721_06030.

Lysine biosynthesis, DAP dehydrogenase pathway, aspartate => lysine (module M00526, complete in this genome)
Step 1: L-Aspartate => 4-Phospho-L-aspartate. Reaction R00480 (BW721_01770), as in step 1 of module M00017.
Step 2: 4-Phospho-L-aspartate => L-Aspartate 4-semialdehyde. Reaction R02291 (BW721_04420), as in step 2 of module M00017.
Step 3: L-Aspartate 4-semialdehyde => (2S,4S)-4-Hydroxy-2,3,4,5-tetrahydrodipicolinate. L-Aspartate 4-semialdehyde + Pyruvate <=> (2S,4S)-4-Hydroxy-2,3,4,5-tetrahydrodipicolinate + H2O (R10147, EC 4.3.3.7). Catalysed by 4-hydroxy-tetrahydrodipicolinate synthase: BW721_10620.
Step 4: (2S,4S)-4-Hydroxy-2,3,4,5-tetrahydrodipicolinate => 2,3,4,5-Tetrahydrodipicolinate. 2,3,4,5-Tetrahydrodipicolinate + NAD+ + H2O <=> (2S,4S)-4-Hydroxy-2,3,4,5-tetrahydrodipicolinate + NADH + H+ (R04198, EC 1.17.1.8). Catalysed by 4-hydroxy-tetrahydrodipicolinate reductase: BW721_10625. Alternatively: 2,3,4,5-Tetrahydrodipicolinate + NADP+ + H2O <=> (2S,4S)-4-Hydroxy-2,3,4,5-tetrahydrodipicolinate + NADPH + H+ (R04199, EC 1.17.1.8). Catalysed by 4-hydroxy-tetrahydrodipicolinate reductase: BW721_10625.
Step 5: 2,3,4,5-Tetrahydrodipicolinate => L-2-Amino-6-oxoheptanedioate. L-2-Amino-6-oxoheptanedioate <=> 2,3,4,5-Tetrahydrodipicolinate + H2O (R04336). Non-enzymatic.
Step 6: L-2-Amino-6-oxoheptanedioate => meso-2,6-Diaminoheptanedioate. meso-2,6-Diaminoheptanedioate + NADP+ + H2O <=> L-2-Amino-6-oxoheptanedioate + Ammonia + NADPH + H+ (R02755, EC 1.4.1.16). Catalysed by diaminopimelate dehydrogenase: BW721_07625.
Step 7: meso-2,6-Diaminoheptanedioate => L-Lysine. meso-2,6-Diaminoheptanedioate <=> L-Lysine + CO2 (R00451, EC 4.1.1.20). Catalysed by diaminopimelate decarboxylase: BW721_10615.

Glycolysis, core module involving three-carbon compounds (module M00002, complete in this genome)
Step 1: Glycerone phosphate <=> D-Glyceraldehyde 3-phosphate. D-Glyceraldehyde 3-phosphate <=> Glycerone phosphate (R01015, EC 5.3.1.1). Catalysed by triosephosphate isomerase (TIM): BW721_02010.
Step 2: D-Glyceraldehyde 3-phosphate <=> 3-Phospho-D-glyceroyl phosphate. D-Glyceraldehyde 3-phosphate + Orthophosphate + NAD+ <=> 3-Phospho-D-glyceroyl phosphate + NADH + H+ (R01061, EC 1.2.1.12). Catalysed by glyceraldehyde 3-phosphate dehydrogenase (phosphorylating): BW721_02000.
Step 3: 3-Phospho-D-glyceroyl phosphate <=> 3-Phospho-D-glycerate. ATP + 3-Phospho-D-glycerate <=> ADP + 3-Phospho-D-glyceroyl phosphate (R01512, EC 2.7.2.3). Catalysed by phosphoglycerate kinase: BW721_02005.
Step 4: 3-Phospho-D-glycerate <=> 2-Phospho-D-glycerate. 2-Phospho-D-glycerate <=> 3-Phospho-D-glycerate (R01518, EC 5.4.2.12). Catalysed by 2,3-bisphosphoglycerate-independent phosphoglycerate mutase: BW721_02015.
Step 5: 2-Phospho-D-glycerate <=> Phosphoenolpyruvate. 2-Phospho-D-glycerate <=> Phosphoenolpyruvate + H2O (R00658, EC 4.2.1.11). Catalysed by enolase 1/2/3: BW721_02020.
Step 6: Phosphoenolpyruvate => Pyruvate. ATP + Pyruvate <=> ADP + Phosphoenolpyruvate (R00200, EC 2.7.1.40). Catalysed by pyruvate kinase: BW721_03855.

Citrate cycle, first carbon oxidation, oxaloacetate => 2-oxoglutarate (module M00010, complete in this genome)
Step 1: Oxaloacetate + Acetyl-CoA => Citrate. Citrate + CoA <=> Acetyl-CoA + H2O + Oxaloacetate (R00351, EC 2.3.3.1). Catalysed by citrate synthase: BW721_01980.
Step 2: Citrate => Isocitrate. Citrate <=> cis-Aconitate + H2O (R01325, EC 4.2.1.3). Catalysed by aconitate hydratase: BW721_01975. Then: Isocitrate <=> cis-Aconitate + H2O (R01900, EC 4.2.1.3). Catalysed by aconitate hydratase: BW721_01975. Alternatively: Citrate <=> Isocitrate (R01324, EC 4.2.1.3). Catalysed by aconitate hydratase: BW721_01975.
Step 3: Isocitrate => 2-Oxoglutarate. Isocitrate + NADP+ <=> Oxalosuccinate + NADPH + H+ (R01899, EC 1.1.1.42). Catalysed by isocitrate dehydrogenase: BW721_01985. Then: Oxalosuccinate <=> 2-Oxoglutarate + CO2 (R00268, EC 1.1.1.42). Catalysed by isocitrate dehydrogenase: BW721_01985. Alternatively: Isocitrate + NADP+ <=> 2-Oxoglutarate + CO2 + NADPH + H+ (R00267, EC 1.1.1.42). Catalysed by isocitrate dehydrogenase: BW721_01985.

Proline biosynthesis, glutamate => proline (module M00015, complete in this genome)
Step 1: L-Glutamate => L-Glutamyl 5-phosphate. ATP + L-Glutamate <=> ADP + L-Glutamyl 5-phosphate (R00239, EC 2.7.2.11). Catalysed by glutamate 5-kinase: BW721_09295.
Step 2: L-Glutamyl 5-phosphate => L-Glutamate 5-semialdehyde. L-Glutamate 5-semialdehyde + Orthophosphate + NADP+ <=> L-Glutamyl 5-phosphate + NADPH + H+ (R03313, EC 1.2.1.41). Catalysed by glutamate-5-semialdehyde dehydrogenase: BW721_09290.
Step 3: L-Glutamate 5-semialdehyde => (S)-1-Pyrroline-5-carboxylate. L-Glutamate 5-semialdehyde <=> (S)-1-Pyrroline-5-carboxylate + H2O (R03314). Non-enzymatic.
Step 4: (S)-1-Pyrroline-5-carboxylate => L-Proline. L-Proline + NADP+ <=> (S)-1-Pyrroline-5-carboxylate + NADPH + H+ (R01251, EC 1.5.1.2). Catalysed by pyrroline-5-carboxylate reductase: BW721_05620.

Arginine biosynthesis, ornithine => arginine (module M00844, complete in this genome)
Step 1: Carbamoyl phosphate + L-Ornithine => L-Citrulline. Carbamoyl phosphate + L-Ornithine <=> Orthophosphate + L-Citrulline (R01398, EC 2.1.3.3). Catalysed by ornithine carbamoyltransferase: BW721_00205.
Step 2: L-Citrulline + L-Aspartate => N-(L-Arginino)succinate. ATP + L-Citrulline + L-Aspartate <=> AMP + Diphosphate + N-(L-Arginino)succinate (R01954, EC 6.3.4.5). Catalysed by argininosuccinate synthase: BW721_00175.
Step 3: N-(L-Arginino)succinate => L-Arginine + Fumarate. N-(L-Arginino)succinate <=> Fumarate + L-Arginine (R01086, EC 4.3.2.1). Catalysed by argininosuccinate lyase: BW721_00180.

Cysteine biosynthesis, serine => cysteine (module M00021, complete in this genome)
Step 1: L-Serine => O-Acetyl-L-serine. L-Serine + Acetyl-CoA <=> O-Acetyl-L-serine + CoA (R00586, EC 2.3.1.30). Catalysed by serine O-acetyltransferase: BW721_00060.
Step 2: O-Acetyl-L-serine + Hydrogen sulfide => L-Cysteine. O-Acetyl-L-serine + Hydrogen sulfide <=> L-Cysteine + Acetate (R00897, EC 2.5.1.47). Catalysed by cysteine synthase: BW721_10885, BW721_11470.

Lysine biosynthesis, succinyl-DAP pathway, aspartate => lysine (module M00016, partly present)
Step 1: L-Aspartate => 4-Phospho-L-aspartate. Reaction R00480 (BW721_01770), as in step 1 of module M00017.
Step 2: 4-Phospho-L-aspartate => L-Aspartate 4-semialdehyde. Reaction R02291 (BW721_04420), as in step 2 of module M00017.
Step 3: L-Aspartate 4-semialdehyde => (2S,4S)-4-Hydroxy-2,3,4,5-tetrahydrodipicolinate. Reaction R10147 (BW721_10620), as in step 3 of module M00526.
Step 4: (2S,4S)-4-Hydroxy-2,3,4,5-tetrahydrodipicolinate => 2,3,4,5-Tetrahydrodipicolinate. Reaction R04198 (BW721_10625), as in step 4 of module M00526. Alternatively: Reaction R04199 (BW721_10625), as in step 4 of module M00526.
Step 5: 2,3,4,5-Tetrahydrodipicolinate => N-Succinyl-2-L-amino-6-oxoheptanedioate. Reaction R04365. No gene is listed for this step.
Step 6: N-Succinyl-2-L-amino-6-oxoheptanedioate => N-Succinyl-LL-2,6-diaminoheptanedioate. N-Succinyl-LL-2,6-diaminoheptanedioate + 2-Oxoglutarate <=> N-Succinyl-2-L-amino-6-oxoheptanedioate + L-Glutamate (R04475, EC 2.6.1.17). Catalysed by acetylornithine/N-succinyldiaminopimelate aminotransferase: BW721_00190.
Step 7: N-Succinyl-LL-2,6-diaminoheptanedioate => LL-2,6-Diaminoheptanedioate. N-Succinyl-LL-2,6-diaminoheptanedioate + H2O <=> Succinate + LL-2,6-Diaminoheptanedioate (R02734, EC 3.5.1.18). Catalysed by succinyl-diaminopimelate desuccinylase: BW721_08870.
Step 8: LL-2,6-Diaminoheptanedioate => meso-2,6-Diaminoheptanedioate. Reaction R02735. No gene is listed for this step.
Step 9: meso-2,6-Diaminoheptanedioate => L-Lysine. Reaction R00451 (BW721_10615), as in step 7 of module M00526.

Shikimate pathway, phosphoenolpyruvate + erythrose-4P => chorismate (module M00022, partly present)
Step 1: Phosphoenolpyruvate + D-Erythrose 4-phosphate => 2-Dehydro-3-deoxy-D-arabino-heptonate 7-phosphate. Phosphoenolpyruvate + D-Erythrose 4-phosphate + H2O <=> 2-Dehydro-3-deoxy-D-arabino-heptonate 7-phosphate + Orthophosphate (R01826, EC 2.5.1.54). Catalysed by 3-deoxy-7-phosphoheptulonate synthase: BW721_11335; 3-deoxy-7-phosphoheptulonate synthase: BW721_01790.
Step 2: 2-Dehydro-3-deoxy-D-arabino-heptonate 7-phosphate => 3-Dehydroquinate. 2-Dehydro-3-deoxy-D-arabino-heptonate 7-phosphate <=> 3-Dehydroquinate + Orthophosphate (R03083, EC 4.2.3.4). Catalysed by 3-dehydroquinate synthase: BW721_01795.
Step 3: 3-Dehydroquinate => 3-Dehydroshikimate. 3-Dehydroquinate <=> 3-Dehydroshikimate + H2O (R03084, EC 4.2.1.10). Catalysed by 3-dehydroquinate dehydratase II: BW721_08425.
Step 4: 3-Dehydroshikimate => Shikimate. Reaction R02413. No gene is listed for this step.
Step 5: Shikimate => Shikimate 3-phosphate. ATP + Shikimate <=> ADP + Shikimate 3-phosphate (R02412, EC 2.7.1.71). Catalysed by shikimate kinase: BW721_01815.
Step 6: Shikimate 3-phosphate => 5-O-(1-Carboxyvinyl)-3-phosphoshikimate. Phosphoenolpyruvate + Shikimate 3-phosphate <=> Orthophosphate + 5-O-(1-Carboxyvinyl)-3-phosphoshikimate (R03460, EC 2.5.1.19). Catalysed by 3-phosphoshikimate 1-carboxyvinyltransferase: BW721_01810.
Step 7: 5-O-(1-Carboxyvinyl)-3-phosphoshikimate => Chorismate. 5-O-(1-Carboxyvinyl)-3-phosphoshikimate <=> Chorismate + Orthophosphate (R01714, EC 4.2.3.5). Catalysed by chorismate synthase: BW721_01805.

Histidine biosynthesis, PRPP => histidine (module M00026, partly present)
Step 1: 5-Phospho-alpha-D-ribose 1-diphosphate => 1-(5-Phospho-D-ribosyl)-ATP. 1-(5-Phospho-D-ribosyl)-ATP + Diphosphate <=> ATP + 5-Phospho-alpha-D-ribose 1-diphosphate (R01071, EC 2.4.2.17). Catalysed by ATP phosphoribosyltransferase: BW721_06310.
Step 2: 1-(5-Phospho-D-ribosyl)-ATP => Phosphoribosyl-AMP. Reaction R04035. No gene is listed for this step.
Step 3: Phosphoribosyl-AMP => 5-(5-Phospho-D-ribosylaminoformimino)-1-(5-phosphoribosyl)-imidazole-4-carboxamide. Reaction R04037. No gene is listed for this step.
Step 4: 5-(5-Phospho-D-ribosylaminoformimino)-1-(5-phosphoribosyl)-imidazole-4-carboxamide <=> N-(5'-Phospho-D-1'-ribulosylformimino)-5-amino-1-(5''-phospho-D-ribosyl)-4-imidazolecarboxamide (R04640, EC 5.3.1.16). Catalysed by phosphoribosylformimino-5-aminoimidazole carboxamide ribotide isomerase: BW721_06290.
Step 5: N-(5'-Phospho-D-1'-ribulosylformimino)-5-amino-1-(5''-phospho-D-ribosyl)-4-imidazolecarboxamide => D-erythro-1-(Imidazol-4-yl)glycerol 3-phosphate. N-(5'-Phospho-D-1'-ribulosylformimino)-5-amino-1-(5''-phospho-D-ribosyl)-4-imidazolecarboxamide + L-Glutamine <=> D-erythro-1-(Imidazol-4-yl)glycerol 3-phosphate + 1-(5'-Phosphoribosyl)-5-amino-4-imidazolecarboxamide + L-Glutamate (R04558, EC 4.3.2.10). Catalysed by imidazole glycerol-phosphate synthase subunit HisF: BW721_06285.
Step 6: D-erythro-1-(Imidazol-4-yl)glycerol 3-phosphate => 3-(Imidazol-4-yl)-2-oxopropyl phosphate. D-erythro-1-(Imidazol-4-yl)glycerol 3-phosphate <=> 3-(Imidazol-4-yl)-2-oxopropyl phosphate + H2O (R03457, EC 4.2.1.19). Catalysed by imidazoleglycerol-phosphate dehydratase: BW721_06295.
Step 7: 3-(Imidazol-4-yl)-2-oxopropyl phosphate => L-Histidinol phosphate. L-Histidinol phosphate + 2-Oxoglutarate <=> 3-(Imidazol-4-yl)-2-oxopropyl phosphate + L-Glutamate (R03243, EC 2.6.1.9). Catalysed by histidinol-phosphate aminotransferase: BW721_06300.
Step 8: L-Histidinol phosphate => L-Histidinol. L-Histidinol phosphate + H2O <=> L-Histidinol + Orthophosphate (R03013, EC 3.1.3.15). Catalysed by histidinol-phosphatase (PHP family): BW721_00245, BW721_06280.
Step 9: L-Histidinol => L-Histidinal. L-Histidinol + NAD+ <=> L-Histidinal + NADH + H+ (R03012, EC 1.1.1.23). Catalysed by histidinol dehydrogenase: BW721_06305.
Step 10: L-Histidinal => L-Histidine. L-Histidinal + H2O + NAD+ <=> L-Histidine + NADH + H+ (R01163, EC 1.1.1.23). Catalysed by histidinol dehydrogenase: BW721_06305.

Arginine biosynthesis, glutamate => acetylcitrulline => arginine (module M00845, partly present)
Step 1: L-Glutamate => N-Acetyl-L-glutamate. Reaction R00259. No gene is listed for this step.
Step 2: N-Acetyl-L-glutamate => N-Acetyl-L-glutamate 5-phosphate. ATP + N-Acetyl-L-glutamate <=> ADP + N-Acetyl-L-glutamate 5-phosphate (R02649, EC 2.7.2.8). Catalysed by acetylglutamate kinase: BW721_00185.
Step 3: N-Acetyl-L-glutamate 5-phosphate => N-Acetyl-L-glutamate 5-semialdehyde. N-Acetyl-L-glutamate 5-semialdehyde + Orthophosphate + NADP+ <=> N-Acetyl-L-glutamate 5-phosphate + NADPH + H+ (R03443, EC 1.2.1.38). Catalysed by N-acetyl-gamma-glutamyl-phosphate reductase: BW721_00200.
Step 4: N-Acetyl-L-glutamate 5-semialdehyde => N-Acetylornithine. N-Acetylornithine + 2-Oxoglutarate <=> N-Acetyl-L-glutamate 5-semialdehyde + L-Glutamate (R02283, EC 2.6.1.11). Catalysed by acetylornithine/N-succinyldiaminopimelate aminotransferase: BW721_00190.
Step 5: N-Acetylornithine + Carbamoyl phosphate => N-Acetyl-L-citrulline. Reaction R07245. No gene is listed for this step.
Step 6: N-Acetyl-L-citrulline => L-Citrulline. Reaction R09107. No gene is listed for this step.
Step 7: L-Citrulline + L-Aspartate => N-(L-Arginino)succinate. Reaction R01954 (BW721_00175), as in step 2 of module M00844.
Step 8: N-(L-Arginino)succinate => L-Arginine + Fumarate. Reaction R01086 (BW721_00180), as in step 3 of module M00844.

Tryptophan biosynthesis, chorismate => tryptophan (module M00023, partly present)
Step 1: Chorismate => Anthranilate. Chorismate + Ammonia <=> Anthranilate + Pyruvate + H2O (R00985, EC 4.1.3.27). Catalysed by anthranilate synthase component I: BW721_06355; anthranilate synthase component II: BW721_06350. Alternatively: Chorismate + L-Glutamine <=> Anthranilate + Pyruvate + L-Glutamate (R00986, EC 4.1.3.27). Catalysed by anthranilate synthase component I: BW721_06355; anthranilate synthase component II: BW721_06350.
Step 2: Anthranilate => N-(5-Phospho-D-ribosyl)anthranilate. N-(5-Phospho-D-ribosyl)anthranilate + Diphosphate <=> Anthranilate + 5-Phospho-alpha-D-ribose 1-diphosphate (R01073, EC 2.4.2.18). Catalysed by anthranilate phosphoribosyltransferase: BW721_06345.
Step 3: N-(5-Phospho-D-ribosyl)anthranilate => 1-(2-Carboxyphenylamino)-1-deoxy-D-ribulose 5-phosphate. Reaction R03509. No gene is listed for this step.
Step 4: 1-(2-Carboxyphenylamino)-1-deoxy-D-ribulose 5-phosphate => Indoleglycerol phosphate. Reaction R03508. No gene is listed for this step.
Step 5: Indoleglycerol phosphate => L-Tryptophan. L-Serine + Indoleglycerol phosphate <=> L-Tryptophan + D-Glyceraldehyde 3-phosphate + H2O (R02722, EC 4.2.1.20). Catalysed by tryptophan synthase alpha chain: BW721_06330; tryptophan synthase beta chain: BW721_06335.

Pentose phosphate pathway, non-oxidative phase, fructose-6P => ribose-5P (module M00007, partly present)
Step 1: D-Fructose 6-phosphate + D-Glyceraldehyde 3-phosphate <=> D-Erythrose 4-phosphate + D-Xylulose 5-phosphate (R01067, EC 2.2.1.1). Catalysed by transketolase: BW721_07150.
Step 2: D-Erythrose 4-phosphate + D-Fructose 6-phosphate <=> Sedoheptulose 7-phosphate + D-Glyceraldehyde 3-phosphate. Reaction R08575. No gene is listed for this step.
Step 3: Sedoheptulose 7-phosphate + D-Glyceraldehyde 3-phosphate <=> D-Ribose 5-phosphate + D-Xylulose 5-phosphate (R01641, EC 2.2.1.1). Catalysed by transketolase: BW721_07150.
Step 4: D-Xylulose 5-phosphate <=> D-Ribulose 5-phosphate. D-Ribulose 5-phosphate <=> D-Xylulose 5-phosphate (R01529, EC 5.1.3.1). Catalysed by ribulose-phosphate 3-epimerase: BW721_04310.
Step 5: D-Ribulose 5-phosphate <=> D-Ribose 5-phosphate. D-Ribose 5-phosphate <=> D-Ribulose 5-phosphate (R01056, EC 5.3.1.6). Catalysed by ribose 5-phosphate isomerase A: BW721_00975.

Phenylalanine biosynthesis, chorismate => phenylpyruvate => phenylalanine (module M00024, partly present)
Step 1: Chorismate <=> Prephenate (R01715, EC 5.4.99.5). Catalysed by chorismate mutase: BW721_01785; chorismate mutase / prephenate dehydratase: BW721_00880.
Step 2: Prephenate => Phenylpyruvate. Prephenate <=> Phenylpyruvate + H2O + CO2 (R01373, EC 4.2.1.51). Catalysed by chorismate mutase / prephenate dehydratase: BW721_00880.
Step 3: Phenylpyruvate => L-Phenylalanine. L-Phenylalanine + 2-Oxoglutarate <=> Phenylpyruvate + L-Glutamate (R00694, EC 2.6.1.9). Catalysed by histidinol-phosphate aminotransferase: BW721_06300.

Tyrosine biosynthesis, chorismate => HPP => tyrosine (module M00025, partly present)
Step 1: Chorismate => Prephenate. Reaction R01715 (BW721_01785, BW721_00880), as in step 1 of module M00024.
Step 2: Prephenate => 3-(4-Hydroxyphenyl)pyruvate. Prephenate + NAD+ <=> 3-(4-Hydroxyphenyl)pyruvate + CO2 + NADH + H+ (R01728, EC 1.3.1.12). Catalysed by prephenate dehydrogenase: BW721_00885.
Step 3: 3-(4-Hydroxyphenyl)pyruvate => L-Tyrosine. L-Tyrosine + 2-Oxoglutarate <=> 3-(4-Hydroxyphenyl)pyruvate + L-Glutamate (R00734, EC 2.6.1.9). Catalysed by histidinol-phosphate aminotransferase: BW721_06300.

Isoleucine biosynthesis, pyruvate => 2-oxobutanoate (module M00535, partly present)
Step 1: Pyruvate => (R)-2-Methylmalate. Reaction R07399. No gene is listed for this step.
Step 2: (R)-2-Methylmalate => 2-Methylmaleate. (R)-2-Methylmalate <=> 2-Methylmaleate + H2O (R03896, EC 4.2.1.35). Catalysed by 3-isopropylmalate/(R)-2-methylmalate dehydratase large subunit: BW721_11360; 3-isopropylmalate/(R)-2-methylmalate dehydratase small subunit: BW721_11365.
Step 3: 2-Methylmaleate => D-erythro-3-Methylmalate. 2-Methylmaleate + H2O <=> D-erythro-3-Methylmalate (R03898, EC 4.2.1.35). Catalysed by 3-isopropylmalate/(R)-2-methylmalate dehydratase large subunit: BW721_11360; 3-isopropylmalate/(R)-2-methylmalate dehydratase small subunit: BW721_11365.
Step 4: D-erythro-3-Methylmalate => 2-Oxobutanoate. 2-Oxobutanoate + CO2 + NADH + H+ <=> D-erythro-3-Methylmalate + NAD+ (R00994, EC 1.1.1.85). Catalysed by 3-isopropylmalate dehydrogenase: BW721_10145.

Cysteine biosynthesis, methionine => cysteine (module M00609, partly present)
Step 1: L-Methionine => S-Adenosyl-L-methionine. Orthophosphate + Diphosphate + S-Adenosyl-L-methionine <=> ATP + L-Methionine + H2O (R00177, EC 2.5.1.6). Catalysed by S-adenosylmethionine synthetase: BW721_02510.
Step 2: S-Adenosyl-L-methionine => S-Adenosyl-L-homocysteine. Reaction R10404. No gene is listed for this step.
Step 3: S-Adenosyl-L-homocysteine => S-Ribosyl-L-homocysteine. S-Adenosyl-L-homocysteine + H2O <=> S-Ribosyl-L-homocysteine + Adenine (R00194, EC 3.2.2.9). Catalysed by adenosylhomocysteine nucleosidase: BW721_04925.
Step 4: S-Ribosyl-L-homocysteine => L-Homocysteine. S-Ribosyl-L-homocysteine <=> (S)-4,5-Dihydroxypentane-2,3-dione + L-Homocysteine (R01291, EC 4.4.1.21). Catalysed by S-ribosylhomocysteine lyase: BW721_06375.
Step 5: L-Homocysteine => L-Cystathionine. Reaction R10305. No gene is listed for this step.
Step 6: L-Cystathionine => L-Cysteine. Reaction R01001. No gene is listed for this step.

Serine biosynthesis, glycerate-3P => serine (module M00020, partly present)
Step 1: 3-Phospho-D-glycerate <=> 3-Phosphonooxypyruvate. 3-Phospho-D-glycerate + NAD+ <=> 3-Phosphonooxypyruvate + NADH + H+ (R01513, EC 1.1.1.95). Catalysed by D-3-phosphoglycerate dehydrogenase / 2-oxoglutarate reductase: BW721_02030.
Step 2: 3-Phosphonooxypyruvate <=> O-Phospho-L-serine. O-Phospho-L-serine + 2-Oxoglutarate <=> 3-Phosphonooxypyruvate + L-Glutamate (R04173, EC 2.6.1.52). Catalysed by phosphoserine aminotransferase: BW721_02025.
Step 3: O-Phospho-L-serine => L-Serine. Reaction R00582. No gene is listed for this step.

Further reactions
- N-Acetyl-L-2-amino-6-oxopimelate => N6-Acetyl-LL-2,6-diaminoheptanedioate. N6-Acetyl-LL-2,6-diaminoheptanedioate + 2-Oxoglutarate <=> N-Acetyl-L-2-amino-6-oxopimelate + L-Glutamate (R04467, EC 2.6.1.-). Catalysed by aminotransferase: BW721_09490.
- L-Threonine => 2-Oxobutanoate. L-Threonine <=> 2-Oxobutanoate + Ammonia (R00996, EC 4.3.1.19). Catalysed by threonine dehydratase: BW721_03335.
- O-Phospho-L-homoserine => L-Threonine. O-Phospho-L-homoserine + H2O <=> L-Threonine + Orthophosphate (R01466, EC 4.2.3.1). Catalysed by threonine synthase: BW721_00675.
- D-Fructose 6-phosphate <=> D-Fructose 1,6-bisphosphate. ATP + D-Fructose 6-phosphate <=> ADP + D-Fructose 1,6-bisphosphate (R00756, EC 2.7.1.11). Catalysed by 6-phosphofructokinase 1: BW721_03860.
- L-Arogenate => L-Phenylalanine. L-Arogenate <=> L-Phenylalanine + H2O + CO2 (R00691, EC 4.2.1.51). Catalysed by chorismate mutase / prephenate dehydratase: BW721_00880.
- D-Ribose 5-phosphate => 5-Phospho-alpha-D-ribose 1-diphosphate. ATP + D-Ribose 5-phosphate <=> AMP + 5-Phospho-alpha-D-ribose 1-diphosphate (R01049, EC 2.7.6.1). Catalysed by ribose-phosphate pyrophosphokinase: BW721_10820.
- Pyruvate => Oxaloacetate. ATP + Pyruvate + HCO3- <=> ADP + Orthophosphate + Oxaloacetate (R00344, EC 6.4.1.1). Catalysed by pyruvate carboxylase: BW721_01475.
- 3-Methyl-2-oxobutanoic acid => alpha-Isopropylmalate. alpha-Isopropylmalate + CoA <=> Acetyl-CoA + 3-Methyl-2-oxobutanoic acid + H2O (R01213, EC 2.3.3.13). Catalysed by 2-isopropylmalate synthase: BW721_10140.
- alpha-Isopropylmalate => (2R,3S)-3-Isopropylmalate. (2R,3S)-3-Isopropylmalate <=> alpha-Isopropylmalate (R10170, EC 4.2.1.33). Catalysed by 3-isopropylmalate/(R)-2-methylmalate dehydratase large subunit: BW721_11360; 3-isopropylmalate/(R)-2-methylmalate dehydratase small subunit: BW721_11365.
- (2R,3S)-3-Isopropylmalate => 4-Methyl-2-oxopentanoate. (2R,3S)-3-Isopropylmalate + NAD+ <=> 4-Methyl-2-oxopentanoate + CO2 + NADH + H+ (R10052, EC 1.1.1.85). Catalysed by 3-isopropylmalate dehydrogenase: BW721_10145.
- L-Glutamate => L-Glutamine. ATP + L-Glutamate + Ammonia <=> ADP + Orthophosphate + L-Glutamine (R00253, EC 6.3.1.2). Catalysed by glutamine synthetase: BW721_08830.
- Glycine <=> L-Serine. 5,10-Methylenetetrahydrofolate + Glycine + H2O <=> Tetrahydrofolate + L-Serine (R00945, EC 2.1.2.1). Catalysed by glycine hydroxymethyltransferase: glyA (BW721_01900).
- L-Serine => Pyruvate. L-Serine <=> Pyruvate + Ammonia (R00220, EC 4.3.1.17, 4.3.1.19). Catalysed by L-serine dehydratase: BW721_00965, BW721_00970; threonine dehydratase: BW721_03335.
- (S)-1-Pyrroline-5-carboxylate => L-Proline. L-Proline + NAD+ <=> (S)-1-Pyrroline-5-carboxylate + NADH + H+ (R01248, EC 1.5.1.2). Catalysed by pyrroline-5-carboxylate reductase: BW721_05620.
- O-Phospho-L-serine => L-Cysteine. O-Phospho-L-serine + Hydrogen sulfide <=> L-Cysteine + Orthophosphate (R07274, EC 2.5.1.47). Catalysed by cysteine synthase: BW721_10885, BW721_11470.
- L-Histidinol => L-Histidine. L-Histidinol + 2 NAD+ + H2O <=> L-Histidine + 2 NADH + 2 H+ (R01158, EC 1.1.1.23). Catalysed by histidinol dehydrogenase: BW721_06305.
- L-Leucine <=> 4-Methyl-2-oxopentanoate. L-Leucine + 2-Oxoglutarate <=> 4-Methyl-2-oxopentanoate + L-Glutamate (R01090, EC 2.6.1.42). Catalysed by branched-chain amino acid aminotransferase: BW721_02090.

Modules complete in this genome
- Lysine biosynthesis, DAP dehydrogenase pathway, aspartate => lysine (M00526)
- Valine/isoleucine biosynthesis, pyruvate => valine / 2-oxobutanoate => isoleucine (M00019)
- Cysteine biosynthesis, serine => cysteine (M00021)
- Citrate cycle, first carbon oxidation, oxaloacetate => 2-oxoglutarate (M00010)
- Glycolysis, core module involving three-carbon compounds (M00002)
- PRPP biosynthesis, ribose-5P => PRPP (M00005)
- Proline biosynthesis, glutamate => proline (M00015)
- Methionine biosynthesis, aspartate => homoserine => methionine (M00017)
- Threonine biosynthesis, aspartate => homoserine => threonine (M00018)
- Isoleucine biosynthesis, threonine => 2-oxobutanoate => isoleucine (M00570)
- Leucine biosynthesis, 2-oxoisovalerate => 2-oxoisocaproate (M00432)
- Arginine biosynthesis, ornithine => arginine (M00844)
